Genome-scale model of Yarrowia lipolytica W29 (yhong075-sketch/iyali26_gem): Amino acid metabolism
Organism: Yarrowia lipolytica
5 reactions.

1. 5-aminopentanoate:2-oxoglutarate aminotransferase (R1991), EC 2.6.1.48
   2-oxoglutarate + 5-aminopentanoate <-> L-glutamate + 5-Oxopentanoate  (cytoplasm)
   Rhea 10212, 10213; KEGG R02274; MetaNetX MNXR95904

2. cytosol nonspecific dipeptidase (R2021)
   H2O + Gly-Asp -> L-aspartate + L-glycine  (vacuole)

3. cytosol nonspecific dipeptidase (R2034)
   H2O + Ala-Gly -> L-glycine + L-alanine  (vacuole)

4. Gly-Pro transport via proton antiport (R2038)
   H+_p+1 [cytoplasm] + Gly-Pro [cytoplasm] <-> H+_p+1 [vacuole] + Gly-Pro [vacuole]
   MetaNetX MNXR02

5. cytosol nonspecific dipeptidase (R2039)
   H2O + Gly-Pro -> L-glycine + L-proline  (vacuole)